One subsystem of GeneralModelUpdatedV2 (HelikarLab/COMO), a genome-scale metabolic model of Homo sapiens: 40 reactions and 24 genes.

1. Acetylornithine Deacetylase, EC 3.5.1.16
   H2O + N(2)-Acetyl-L-Ornithine -> Acetate + Ornithine  (cytosol)
   Genes: ACY1
   Evidence: PMID 2006156

2. Aspartoacylase, EC 3.5.1.15
   H2O + N-Acetyl-L-Asparagine <-> Acetate + L-Asparagine  (cytosol)
   Genes: ACY3
   Evidence: PMID 10837925, 8252036

3. Glycine Amidinotransferase, Cytosolic, EC 2.1.4.1
   Glycine + L-Arginine <-> Ornithine + Guanidinoacetic Acid  (cytosol)
   Genes: GATM
   Evidence: PMID 8547310

4. Guanidinoacetate N-Methyltransferase, Cytosolic, EC 2.1.1.2
   S-Adenosyl-L-Methionine + Guanidinoacetic Acid <-> H+ + S-Adenosyl-L-Homocysteine + Creatine  (cytosol)
   Genes: GAMT
   Evidence: PMID 2001229

5. ATP Creatine Kinase, Cytosolic, EC 2.7.3.2
   ATP + Creatine -> H+ + ADP + Phosphocreatine  (cytosol)
   Genes: CKB or CKM
   Evidence: PMID 2883200, 3034271
   Note: kegg C02305 MJC SAB c

6. Creatinine Synthase
   Phosphocreatine -> Orthophosphate + Creatinine  (cytosol)

7. Creatine Transport To/from Mitochondria via Diffusion
   Creatine [cytosol] -> Creatine [mitochondrion]
   Evidence: PMID 14977199, 3896131

8. ATP Creatine Kinase, EC 2.7.3.2
   ATP + Creatine -> H+ + ADP + Phosphocreatine  (mitochondrion)
   Genes: CKMT1B or CKMT2 or CKMT1A
   Evidence: PMID 1917943, 2914937
   Note: kegg C02305 MJC

9. Phosphocreatine Transport To/from Mitochondria via Diffusion
   Phosphocreatine [mitochondrion] -> Phosphocreatine [cytosol]
   Evidence: PMID 14977199, 3896131

10. Ornithine Decarboxylase, EC 4.1.1.17
   H+ + Ornithine -> CO2 + Putrescine  (cytosol)
   Genes: ODC1
   Evidence: PMID 2317811
   Note: JLR- added proton to balance

11. Spermidine Synthase, EC 2.5.1.16
   S-Adenosylmethioninamine + Putrescine -> H+ + 5-Methylthioadenosine + Spermidine  (cytosol)
   Genes: SRM
   Evidence: PMID 2069720, 8343131

12. Spermine Synthase, EC 2.5.1.22
   S-Adenosylmethioninamine + Spermidine -> H+ + Spermine + 5-Methylthioadenosine  (cytosol)
   Genes: SMS or SRM
   Evidence: PMID 7546290

13. Diamine N-Acetyltransferase, EC 2.3.1.57
   Acetyl Coenzyme A + Spermidine <-> H+ + CoA + N(1)-Acetylspermidine  (cytosol)
   Evidence: PMID 10978316
   Note: IT - fixed proton

14. RE1235C
   Acetyl Coenzyme A + Spermidine <-> H+ + CoA + N(8)-Acetylspermidine  (cytosol)
   Note: IT - fixed proton

15. Deoxyhypusine Synthase, EC 2.5.1.46
   NAD+ + Spermidine <-> H+ + NADH + Dehydrospermidine  (cytosol)
   Evidence: PMID 9188485

16. Deoxyhypusine Synthase, EC 2.5.1.46
   Dehydrospermidine <-> Trimethylenediaminium + 1-Pyrroline  (cytosol)
   Evidence: PMID 9188485

17. RE0691, EC 2.6.1.82
   4-Aminobutanal <-> H2O + 1-Pyrroline  (cytosol)
   Evidence: PMID 10047787, 7040832

18. Arginase, Mitochondrial, EC 3.5.3.1
   H2O + L-Arginine -> Urea + Ornithine  (mitochondrion)
   Genes: ARG2
   Evidence: PMID 9144563

19. Ornithine Carbamoyltransferase, Irreversible, EC 2.1.3.3
   Ornithine + Carbamoyl Phosphate -> H+ + Orthophosphate + L-Citrulline  (mitochondrion)
   Genes: OTC
   Evidence: PMID 12538786, 6372096

20. Ornithine Transaminase Reversible, Mitochondrial, EC 2.6.1.13
   2-Oxoglutarate + Ornithine <-> L-Glutamate + L-Glutamate 5-Semialdehyde  (mitochondrion)
   Genes: OAT
   Evidence: PMID 9514741
   Note: kh 1/7/03 SAB m

21. L-Glutamate 5-Semialdehyde:NAD+ Oxidoreductase, EC 1.5.1.12
   H2O + NAD+ + L-Glutamate 5-Semialdehyde <-> 2 H+ + NADH + L-Glutamate  (mitochondrion)
   Genes: ALDH4A1
   Evidence: PMID 1286669, 2211729

22. N-Acteylglutamate Synthase, Mitochondrial, EC 2.3.1.1
   L-Glutamate + Acetyl Coenzyme A -> H+ + CoA + N-Acetyl-L-Glutamate  (mitochondrion)
   Genes: NAGS
   Evidence: PMID 12459178

23. Glutamate 5-Kinase, Mitochondrial, EC 2.7.2.11
   L-Glutamate + ATP -> ADP + L-Glutamate 5-Phosphate  (mitochondrion)
   Genes: ALDH18A1
   Evidence: PMID 10037775

24. Glutamate-5-Semialdehyde Dehydrogenase, Mitochondrial, EC 1.2.1.41
   H+ + NADPH + L-Glutamate 5-Phosphate -> NADP+ + Orthophosphate + L-Glutamate 5-Semialdehyde  (mitochondrion)
   Genes: ALDH18A1
   Evidence: PMID 10037775
   Note: SAB m TDV: name change from G5SDm

25. Urea Transport via Diffusion
   Urea [cytosol] <-> Urea [mitochondrion]
   Genes: AQP9
   Evidence: PMID 12096044, 16126913, 9733774

26. Sarcosine Dehydrogenase, Mitochondrial, EC 1.5.99.2
   FAD + Sarcosine + 5,6,7,8-Tetrahydrofolate -> FADH2 + Glycine + 5,10-Methylenetetrahydrofolate  (mitochondrion)
   Genes: SARDH
   Evidence: PMID 10444331
   Note: SAB EC # is questionable overall reaction is questionable

27. Carbon-Dioxide:Ammonia Ligase (ADP-Forming, Carbamate-Phosphorylating), EC 6.3.4.16
   H2O + CO2 + 2 ATP + Ammonium -> 3 H+ + 2 ADP + Orthophosphate + Carbamoyl Phosphate  (mitochondrion)
   Genes: CPS1
   Evidence: PMID 15897806, 175068, 2893372, 3886433, 4347313, 7248316

28. L-Glutamine:Pyruvate Aminotransferase, EC 2.6.1.15
   Pyruvate + L-Glutamine -> L-Alanine + 2-Oxoglutaramate  (cytosol)
   Evidence: PMID 12850267, 1296212, 3003500, 4762917, 4797019, 4822504, 5059882

29. 2-Oxoglutaramate Amidohydrolase, EC 3.5.1.3
   H2O + 2-Oxoglutaramate -> Ammonium + 2-Oxoglutarate  (cytosol)
   Genes: NIT2
   Evidence: PMID 3003502, 319948, 4436326, 5114531, 894284

30. Alanine Transaminase, EC 2.6.1.2
   2-Oxoglutarate + (S)-2-Aminobutanoate <-> 2-Oxobutanoate + L-Glutamate  (cytosol)
   Evidence: PMID 6820415

31. L-Glutamine:Pyruvate Aminotransferase, EC 2.6.1.15
   Pyruvate + L-Glutamine -> L-Alanine + 2-Oxoglutaramate  (mitochondrion)
   Evidence: PMID 12850267, 1296212, 3003500, 4762917, 4797019, 4822504, 5059882

32. 2-Oxoglutaramate Amidohydrolase, EC 3.5.1.3
   H2O + 2-Oxoglutaramate -> 2-Oxoglutarate + Ammonium  (mitochondrion)
   Genes: NIT2
   Evidence: PMID 3003502, 319948, 4436326, 5114531, 894284

33. RE0688, EC 1.4.3.6
   H2O + Oxygen + Spermine -> Ammonium + Hydrogen Peroxide + Spermine Monoaldehyde  (extracellular space)
   Genes: AOC1
   Evidence: PMID 10047787, 7040832

34. RE0827, EC 1.4.3.6
   H2O + Oxygen + Spermine Monoaldehyde -> Ammonium + Hydrogen Peroxide + Spermine Dialdehyde  (extracellular space)
   Genes: AOC1
   Evidence: PMID 10047787, 7040832

35. RE0689, EC 1.4.3.6
   H2O + Oxygen + Spermidine -> Ammonium + Hydrogen Peroxide + Spermidine Monoaldehyde 2  (extracellular space)
   Genes: AOC1
   Evidence: PMID 10047787, 7040832

36. RE0690, EC 1.4.3.6
   H2O + Oxygen + Spermidine Monoaldehyde 2 -> Ammonium + Hydrogen Peroxide + Spermidine Dialdehyde  (extracellular space)
   Genes: AOC1
   Evidence: PMID 10047787, 7040832

37. RE0828, EC 1.4.3.6
   H2O + Oxygen + Spermidine -> Ammonium + Hydrogen Peroxide + Spermidine Monoaldehyde 1  (extracellular space)
   Genes: AOC1
   Evidence: PMID 10047787, 7040832

38. RE3367, EC 1.4.3.6
   H2O + Oxygen + Spermidine Monoaldehyde 1 -> Ammonium + Hydrogen Peroxide + Spermidine Dialdehyde  (extracellular space)
   Genes: AOC1
   Evidence: PMID 10047787, 7040832

39. Arginase, EC 3.5.3.1
   H2O + L-Arginine -> Ornithine + Urea  (cytosol)
   Genes: ARG1 or ARG2
   Evidence: PMID 1008818

40. L-Glutamate 5-Semialdehyde Dehydratase (Spontaneous), EC 2.4.1.38
   L-Glutamate 5-Semialdehyde -> H2O + H+ + 1-Pyrroline-5-Carboxylate  (cytosol)
   Evidence: PMID 10037775
   Note: Needed in L-proline biosynthesis

Genes: NAGS, ACY1, ARG2, CKMT1B, CKMT2, CKMT1A, CKB, CKM, ALDH18A1, GAMT, GATM, OTC, OAT, SARDH, SMS, SRM, AQP9, CPS1, ALDH4A1, NIT2, AOC1, ACY3, ARG1, ODC1

Subsystem: Urea cycle